Tryptophan metabolism in Oribacterium parvum ACB1
Subsystem of 796943.122 (emmamglass/ProbioticsAndWomensHealth), a genome-scale metabolic model of Oribacterium parvum ACB1. It holds 3 reactions and 6 genes.
The model file names no subsystems; reactions are grouped by the subsystem or pathway that their identifiers have in BiGG, VMH, KEGG or MetaCyc, so a group may be only a fragment of its pathway.
Gene identifiers with a prefix, such as fbt:D770_25305, appear to be sequence matches in KEGG and can belong to other species.

1. Indole Acetamide Hydrolase (rxn38702_c), EC 3.5.1.4
   Indole-3-acetamide + H2O => Indoleacetate + NH3  (cytosol)
   Genes: fbt:D770_25305 or vei:Veis_0353 or lagg:B0E33_10030 or lbw:C3V36_01925

2. Hydorogen-peroxide:hydrogen-peroxide oxidoreductase (rxn11962_c), EC 1.11.1.21, 1.11.1.6
   2 3-Hydroxyanthranilate + 4 O2 => 2 O2- + Cinnavalininate + 2 H2O2 + 2 H+  (cytosol)
   Genes: rsa:RSal33209_0845

3. 2-Aminomuconate Aminohydrolase (rxn02743_c), EC 3.5.99.5
   o-Aminomuconate + H2O => 4-Oxalocrotonate + NH3  (cytosol)
   Genes: ctm:Cabther_A0369